Exchange/demand reaction in Streptococcus mutans TCI 75
Subsystem of AGORA2 Streptococcus mutans TCI 75, a genome-scale metabolic model of Streptococcus mutans TCI 75, version 2.01. It holds 168 reactions and 120 genes.

1. Demand for ATP, Cytosolic
   ATP + Water → ADP + proton + hydrogenphosphate  (cytosol)
   MetaNetX MNXR892

2. DNA replication
   → DNA replication  (cytosol)
   Genes: unknown gene and K5A_RS0106735 and (WP_019317700.1 or K5A_RS0105030) and K5A_RS0105440 and K5A_RS0102640 and (topA [WP_002262866.1] or K5A_RS0104465) and (K5A_RS0103645 or WP_024784947.1) and (WP_019321959.1 or WP_025983485.1 or K5A_RS0105735) and (K5A_RS0100005 or dnaA [WP_002262648.1]) and K5A_RS0102815 and K5A_RS0106880 and unknown gene and K5A_RS0107415 and K5A_RS0102130 and K5A_RS0105365 and K5A_RS0105285 and (I6L88_RS00510 [WP_002261867.1] or WP_002269471.1 or K5A_RS0108290) and K5A_RS0107650 and K5A_RS0105425 and K5A_RS0100010 and K5A_RS0107645 and K5A_RS0108485 and K5A_RS0107030

3. Protein biosynthesis
   → Protein biosynthesis  (cytosol)
   Genes: K5A_RS0108295 and (K5A_RS0108615 or K5A_RS0107165 or K5A_RS0109370) and K5A_RS0103440 and K5A_RS0103775 and K5A_RS0108950 and K5A_RS0104270 and K5A_RS0103125 and K5A_RS0105835 and K5A_RS0108880 and (K5A_RS0100055 or WP_002268097.1) and K5A_RS0108980 and unknown gene and K5A_RS0105785 and K5A_RS0108590 and K5A_RS0103130 and K5A_RS0108915 and K5A_RS0108105 and K5A_RS0108925 and K5A_RS0103785 and K5A_RS0108970 and K5A_RS0109020 and K5A_RS0101485 and K5A_RS0109500 and K5A_RS0105895 and (K5A_RS0102135 or WP_002272851.1) and K5A_RS0100635 and K5A_RS0108960 and K5A_RS0100490 and K5A_RS0108990 and K5A_RS0100655 and K5A_RS0107300 and unknown gene and K5A_RS0101975 and unknown gene and K5A_RS0109605 and K5A_RS0109365 and K5A_RS0108985 and K5A_RS0108905 and K5A_RS0108920 and K5A_RS0108875 and K5A_RS0106730 and K5A_RS0101435 and K5A_RS0109520 and K5A_RS0108935 and K5A_RS0102505 and K5A_RS0108955 and K5A_RS0105095 and K5A_RS0104265 and K5A_RS0108285 and K5A_RS0108940 and K5A_RS0108395 and K5A_RS0108900 and K5A_RS0107245 and K5A_RS0100710 and K5A_RS0108100 and K5A_RS0108870 and unknown genes and K5A_RS0103860 and K5A_RS0108930 and K5A_RS0101580 and K5A_RS0109335 and K5A_RS0101575 and K5A_RS0108815 and unknown gene and K5A_RS0108965 and K5A_RS0103630 and K5A_RS0108910 and K5A_RS0109355 and K5A_RS0100715 and (K5A_RS0108110 or K5A_RS0109350) and K5A_RS0108945 and K5A_RS0108860 and (K5A_RS0106720 or K5A_RS0106715) and K5A_RS0101980 and K5A_RS0102925 and K5A_RS0107900

4. RNA transcription
   → RNA transcription  (cytosol)
   Genes: unknown genes and K5A_RS0106755 and K5A_RS0104010 and K5A_RS0106750 and (K5A_RS0106740 or rnc [WP_002266141.1]) and K5A_RS0103875 and (WP_019321924.1 or K5A_RS0103650) and K5A_RS0108865 and (WP_002262511.1 or K5A_RS0101465) and K5A_RS0108800 and K5A_RS0108805 and K5A_RS0101865

Boundary reactions, cytosol, leaves the system: 2-(Hydroxymethyl)phenol; 4-Hydroxy-benzyl alcohol; 5-deoxyribose; 5-Methylthio-D-ribose; Hydroquinone; teichuronic acid (GlcA + GalNac, 45 repeating unit).

Boundary reactions, cytosol, both ways: 4,5-dihydroxy-2,3-pentanedione; Produced biomass; Peptidoglycan polymer (n-1 subunits).

Boundary reactions, extracellular space, both ways: 4-Aminobenzoate; 7-Aminoclonazepam; chenodeoxycholate; L-cysteate(1-); Acetate; Acetaldehyde; N-acetyl-D-glucosamine; (R)-Acetoin; Adenine; L-alanine; L-alanyl-L-aspartate; L-alanyl-L-glutamine; L-alanyl-L-glutamate; L-alanylglycine; L-alanyl-L-histidine; L-alanyl-L-leucine; L-alanyl-L-threonine; 7-Amino Nitrozepam; L-arabinose; Arbutin; L-arginine; Arsenobetaine; L-aspartate; Biotin; butanesulfonate; benzoate; Benzamide; calcium(2+); Cadmium; cellobiose; L-cysteinylglycine; Chloramphenicol; Choline; Cholate; Choline sulfate; Citrate; Chloride; Carbon dioxide; Co2+; L-Carnitine; crotonobetaine; Cu2+; L-cysteine; Clonazepam; deoxycholic acid; Gemcitabine; 2,2-Difluorodeoxyuridine; glycochenodeoxycholate; Diacetyl; ethanesulfonate; Ethanol; Fe2+; Fe3+; Ferrichrome; Folate; Formate; D-Fructose; Fumarate; D-Galactose; galactitol; D-Glucosamine; gamma-butyrobetaine; glycocholate; D-glucose; L-glutamine; L-glutamate; Glycine; Glycyl-L-asparagine; Glycyl-L-aspartate; glycine betaine; Gly-Cys; Glycyl-L-glutamine; Glycyl-L-glutamate; Glycylleucine; Glycyl-L-methionine; Glycylphenylalanine; Glycylproline; Glycyl-L-tyrosine; Guanine; proton; Water; Hydrogen sulfide; hexanesulfonate; Hg2+; L-histidine; Hypoxanthine; L-isoleucine; Chicory inulin; Isethionic acid; potassium; Kestose (2 fru, 1 glc inulin-type fructo-oligosaccharide); Kestopentaose (4 fru, 1 glc inulin-type fructo-oligosaccharide); Kestotetraose (3 fru, 1 glc inulin-type fructo-oligosaccharide); L-lactate; Lactose; L-leucine; L-lysine; Maltose; Maltohexaose; maltotriose; D-Mannose; mannotriose (beta-1,4); Melibiose; D-Methionine; L-methionine; L-methionyl-L-alanine; L-methionine-R-sulfoxide; L-Methionine Sulfoxide; magnesium; Mn2+; D-Mannitol; 3-(n-Morpholino)Propanesulfonic Acid; Menaquinone 7; methanesulfonate; Nicotinate; Nicotinamide; Nitrosochloramphenicol; Ammonium; NMN; Nitrazepam, Benzalin, Neozepam; O2; Lead; L-phenylalanine; Protoheme; hydrogenphosphate; (R)-Pantothenate; L-proline; Putrescine; Pyridoxamine; Raffinose; Riboflavin; Salicin; D-glucitol; L-serine; sulfate; Spermidine; starch, structure 1 (1,6-{7[1,4-Glc], 4[1,4-Glc]}); starch, structure 2 (1,6-{2[1,4-Glc], [1,4-Glc]}); Stachyose; Succinate; Sucrose; sulfoacetate; Taurine; taurocholate; taurochenodeoxycholate; Taurodeoxycholic acid; Thiamin; L-threonine; Trehalose; L-tryptophan.

Boundary reactions, extracellular space, both ways: L-tyrosine; uracil; L-valine; xylitol; Zinc.